Carotenoid biosynthesis in Bacillus amyloliquefaciens (strain FZB42)
Subsystem of Path2Models BMID000000140851, a genome-scale metabolic model of Bacillus amyloliquefaciens (strain FZB42). It holds 3 reactions and 1 gene.
The model assigns no subsystems; reactions are grouped by the KEGG pathway of their KEGG reaction, so a group may be only a fragment of its pathway. Arrows are two-way because the pipeline did not curate directions.

- 2 Geranylgeranyl diphosphate <=> diphosphate(3-) + (1R,2R,3R)-prephytoene diphosphate in the intracellular. Geranylgeranyl-diphosphate:geranylgeranyl-diphosphate geranylgeranyltransferase (EC 2.5.1.32, 2.5.1.99), encoded by RBAM_RS05555.
- diphosphate(3-) + 15-cis-phytoene <=> (1R,2R,3R)-prephytoene diphosphate in the intracellular. prephytoene diphosphate:geranylgeranyl-diphosphate geranylgeranyltransferase (EC 2.5.1.32), encoded by RBAM_RS05555.
- diphosphate(3-) + all-trans-phytoene <=> (1R,2R,3R)-prephytoene diphosphate in the intracellular. prephytoene diphosphate:geranylgeranyl-diphosphate geranylgeranyltransferase (EC 2.5.1.32, 2.5.1.99), encoded by RBAM_RS05555.